A KEGG organism pathway
Organism: Methanococcoides burtonii (Prokaryotes > Archaea > Methanobacteriota > Methanococcoides)
Genes are placed on KEGG's reference pathway by orthology. The organism may not use every step.

## Reaction sequence 1
1. L-Glutamine => Carbamoyl phosphate. 2 ATP + L-Glutamine + HCO3- + H2O <=> 2 ADP + Orthophosphate + L-Glutamate + Carbamoyl phosphate (R00575, EC 6.3.5.5). Catalysed by carbamoyl-phosphate synthase large subunit: carB (Mbur_0872); carbamoyl-phosphate synthase small subunit: carA (Mbur_0871).
2. Carbamoyl phosphate => N-Carbamoyl-L-aspartate. Carbamoyl phosphate + L-Aspartate <=> Orthophosphate + N-Carbamoyl-L-aspartate (R01397, EC 2.1.3.2). Catalysed by aspartate carbamoyltransferase catalytic subunit: pyrB (Mbur_0065); aspartate carbamoyltransferase regulatory subunit: pyrI (Mbur_0066).
3. N-Carbamoyl-L-aspartate => (S)-Dihydroorotate. (S)-Dihydroorotate + H2O <=> N-Carbamoyl-L-aspartate (R01993, EC 3.5.2.3). Catalysed by dihydroorotase: pyrC (Mbur_0757).
4. (S)-Dihydroorotate => Orotate. (S)-Dihydroorotate + NAD+ <=> Orotate + H+ + NADH (R01869, EC 1.3.1.14). Catalysed by dihydroorotate dehydrogenase electron transfer subunit: pyrK (Mbur_1224); dihydroorotate dehydrogenase (NAD+) catalytic subunit: pyrD (Mbur_1225).
5. Orotate + 5-Phospho-alpha-D-ribose 1-diphosphate => Orotidine 5'-phosphate. Orotidine 5'-phosphate + Diphosphate <=> Orotate + 5-Phospho-alpha-D-ribose 1-diphosphate (R01870, EC 2.4.2.10). Catalysed by orotate phosphoribosyltransferase: pyrE (Mbur_1052).
6. Orotidine 5'-phosphate => UMP. Orotidine 5'-phosphate <=> UMP + CO2 (R00965, EC 4.1.1.23). Catalysed by orotidine-5'-phosphate decarboxylase: pyrF (Mbur_1000).

## Reaction sequence 2
1. 5-Amino-6-(1-D-ribitylamino)uracil => 5-Amino-5-(4-hydroxybenzyl)-6-(D-ribitylimino)-5,6-dihydrouracil. 5-Amino-6-(1-D-ribitylamino)uracil + L-Tyrosine + S-Adenosyl-L-methionine <=> 5-Amino-5-(4-hydroxybenzyl)-6-(D-ribitylimino)-5,6-dihydrouracil + Iminoglycine + L-Methionine + 5'-Deoxyadenosine (R12161, EC 2.5.1.147). Catalysed by 5-amino-6-(D-ribitylamino)uracil---L-tyrosine 4-hydroxyphenyl transferase: Mbur_1303, Mbur_1304.
2. 5-Amino-5-(4-hydroxybenzyl)-6-(D-ribitylimino)-5,6-dihydrouracil => 7,8-Didemethyl-8-hydroxy-5-deazariboflavin. 5-Amino-5-(4-hydroxybenzyl)-6-(D-ribitylimino)-5,6-dihydrouracil + S-Adenosyl-L-methionine <=> 7,8-Didemethyl-8-hydroxy-5-deazariboflavin + Ammonia + L-Methionine + 5'-Deoxyadenosine (R12162, EC 4.3.1.32). Catalysed by 7,8-didemethyl-8-hydroxy-5-deazariboflavin synthase: cofG (Mbur_1302).
3. New starting compound: (2S)-2-Phospholactate => (2S)-Lactyl-2-diphospho-5'-guanosine. (2S)-2-Phospholactate + GTP <=> (2S)-Lactyl-2-diphospho-5'-guanosine + Diphosphate (R09397, EC 2.7.7.68). Catalysed by 2-phospho-L-lactate/phosphoenolpyruvate guanylyltransferase: Mbur_1305.
4. (2S)-Lactyl-2-diphospho-5'-guanosine + 7,8-Didemethyl-8-hydroxy-5-deazariboflavin => Coenzyme F420-0. 7,8-Didemethyl-8-hydroxy-5-deazariboflavin + (2S)-Lactyl-2-diphospho-5'-guanosine <=> Coenzyme F420-0 + GMP (R09398, EC 2.7.8.28). Catalysed by LPPG:FO 2-phospho-L-lactate transferase: Mbur_1411.
5. Coenzyme F420-0 => Coenzyme F420-1. Coenzyme F420-0 + GTP + L-Glutamate <=> Coenzyme F420-1 + GDP + Orthophosphate (R09399, EC 6.3.2.31). Catalysed by coenzyme F420-0:L-glutamate ligase / coenzyme F420-1:gamma-L-glutamate ligase: Mbur_1984.
6. Coenzyme F420-1 => Coenzyme F420. Coenzyme F420-1 + GTP + L-Glutamate <=> Coenzyme F420 + GDP + Orthophosphate (R09400, EC 6.3.2.34). Catalysed by coenzyme F420-0:L-glutamate ligase / coenzyme F420-1:gamma-L-glutamate ligase: Mbur_1984.

## Reaction sequence 3
1. UMP <=> UDP. ATP + UMP <=> ADP + UDP (R00158, EC 2.7.4.22). Catalysed by uridylate kinase: pyrH (Mbur_1569).
2. UDP <=> UTP. ATP + UDP <=> ADP + UTP (R00156, EC 2.7.4.6). Catalysed by nucleoside-diphosphate kinase: Mbur_0222.
3. UTP => CTP. ATP + UTP + Ammonia <=> ADP + Orthophosphate + CTP (R00571, EC 6.3.4.2). Catalysed by CTP synthase: pyrG (Mbur_1282). Alternatively: ATP + UTP + L-Glutamine + H2O <=> ADP + Orthophosphate + CTP + L-Glutamate (R00573, EC 6.3.4.2). Catalysed by CTP synthase: pyrG.
4. CTP <=> CDP. ATP + CDP <=> ADP + CTP (R00570, EC 2.7.4.6). Catalysed by nucleoside-diphosphate kinase: Mbur_0222.

## Reaction sequence 4
1. GTP => (8S)-3',8-Cyclo-7,8-dihydroguanosine 5'-triphosphate. GTP + S-Adenosyl-L-methionine + Reduced acceptor <=> (8S)-3',8-Cyclo-7,8-dihydroguanosine 5'-triphosphate + 5'-Deoxyadenosine + L-Methionine + Acceptor (R09394, EC 4.1.99.22). Catalysed by GTP 3',8-cyclase: Mbur_0301, moaA (Mbur_2190).
2. (8S)-3',8-Cyclo-7,8-dihydroguanosine 5'-triphosphate => Precursor Z. (8S)-3',8-Cyclo-7,8-dihydroguanosine 5'-triphosphate + H2O <=> Precursor Z + Diphosphate (R11372, EC 4.6.1.17). Catalysed by cyclic pyranopterin monophosphate synthase: moaC (Mbur_1878).
3. Precursor Z => Molybdopterin. Precursor Z + 2 Thiocarboxy-[sulfur-carrier protein] <=> Molybdopterin + 2 Sulfur-carrier protein (R09395, EC 2.8.1.12). Catalysed by molybdopterin synthase catalytic subunit: moaE_mobB (Mbur_0381).
4. Molybdopterin => Adenylated molybdopterin. ATP + Molybdopterin <=> Diphosphate + Adenylated molybdopterin (R09726, EC 2.7.7.75). Catalysed by molybdopterin adenylyltransferase: moaB (Mbur_1421).
5. Adenylated molybdopterin => Molybdoenzyme molybdenum cofactor. Adenylated molybdopterin + Molybdate <=> Molybdoenzyme molybdenum cofactor + AMP + H2O (R09735, EC 2.10.1.1). Catalysed by molybdopterin molybdotransferase: moeA (Mbur_1542).

## Reaction sequence 5 (genes listed for only part of it)
1. Glycine + NAD+ => ADP-5-ethyl-4-methylthiazole-2-carboxylate. NAD+ + Glycine + Hydrogen sulfide <=> Nicotinamide + ADP-5-ethyl-4-methylthiazole-2-carboxylate + 3 H2O (R12026, EC 2.4.2.59). Catalysed by sulfide-dependent adenosine diphosphate thiazole synthase: Mbur_2109.
2. ADP-5-ethyl-4-methylthiazole-2-carboxylate => 2-(2-Carboxy-4-methylthiazol-5-yl)ethyl phosphate. Reaction R10711. No gene is listed for this step.
3. New starting compound: Aminoimidazole ribotide => 4-Amino-2-methyl-5-(phosphooxymethyl)pyrimidine. Aminoimidazole ribotide + S-Adenosyl-L-methionine <=> 4-Amino-2-methyl-5-(phosphooxymethyl)pyrimidine + 5'-Deoxyadenosine + L-Methionine + Formate + CO (R03472, EC 4.1.99.17). Catalysed by phosphomethylpyrimidine synthase: thiC (Mbur_0703), thiC (Mbur_1494), thiC (Mbur_1848).
4. 4-Amino-2-methyl-5-(phosphooxymethyl)pyrimidine => 4-Amino-5-hydroxymethyl-2-methylpyrimidine diphosphate. ATP + 4-Amino-2-methyl-5-(phosphooxymethyl)pyrimidine <=> ADP + 4-Amino-5-hydroxymethyl-2-methylpyrimidine diphosphate (R04509, EC 2.7.4.7). Catalysed by hydroxymethylpyrimidine kinase / phosphomethylpyrimidine kinase / thiamine-phosphate diphosphorylase: thiD (Mbur_2182).
5. 4-Amino-5-hydroxymethyl-2-methylpyrimidine diphosphate + 2-(2-Carboxy-4-methylthiazol-5-yl)ethyl phosphate => Thiamin monophosphate. 4-Amino-5-hydroxymethyl-2-methylpyrimidine diphosphate + 2-(2-Carboxy-4-methylthiazol-5-yl)ethyl phosphate <=> Thiamin monophosphate + Diphosphate + CO2 (R10712, EC 2.5.1.3). Catalysed by hydroxymethylpyrimidine kinase / phosphomethylpyrimidine kinase / thiamine-phosphate diphosphorylase: thiD.
6. Thiamin monophosphate => Thiamin diphosphate. ATP + Thiamin monophosphate <=> ADP + Thiamin diphosphate (R00617, EC 2.7.4.16). Catalysed by thiamine-monophosphate kinase: thiL (Mbur_2128).

## Reaction sequence 6
1. IMP => N6-(1,2-Dicarboxyethyl)-AMP. GTP + IMP + L-Aspartate <=> GDP + Orthophosphate + N6-(1,2-Dicarboxyethyl)-AMP (R01135, EC 6.3.4.4). Catalysed by adenylosuccinate synthase: purA (Mbur_0119).
2. N6-(1,2-Dicarboxyethyl)-AMP => AMP. N6-(1,2-Dicarboxyethyl)-AMP <=> Fumarate + AMP (R01083, EC 4.3.2.2). Catalysed by adenylosuccinate lyase: purB (Mbur_1160).
3. AMP => ADP. ATP + AMP <=> 2 ADP (R00127, EC 2.7.4.3). Catalysed by adenylate kinase: Mbur_0025; adenylate kinase: Mbur_2367.
4. ADP => ATP. ATP + NDP <=> ADP + Nucleoside triphosphate (R00331, EC 2.7.4.6). Catalysed by nucleoside-diphosphate kinase: Mbur_0222.

## Reaction sequence 7
1. Sirohydrochlorin => Nickel-sirohydrochlorin. Sirohydrochlorin + Nickel(2+) <=> Nickel-sirohydrochlorin + 2 H+ (R11626, EC 4.99.1.11). Catalysed by sirohydrochlorin cobalto/nickelchelatase: cbiXS (Mbur_1035).
2. Nickel-sirohydrochlorin => Nickel-sirohydrochlorin a,c-diamide. Nickel-sirohydrochlorin + 2 ATP + 2 L-Glutamine + 2 H2O <=> Nickel-sirohydrochlorin a,c-diamide + 2 ADP + 2 L-Glutamate + 2 Orthophosphate (R11627, EC 6.3.5.12). Catalysed by Ni-sirohydrochlorin a,c-diamide synthase: cbiA_cobB (Mbur_1039).
3. Nickel-sirohydrochlorin a,c-diamide => 15,17(3)-Seco-F430-17(3)-acid. ATP + Nickel-sirohydrochlorin a,c-diamide + 3 Reduced acceptor + H2O <=> ADP + Orthophosphate + 15,17(3)-Seco-F430-17(3)-acid + 3 Acceptor (R11628, EC 6.3.3.7). Catalysed by Ni-sirohydrochlorin a,c-diamide reductive cyclase subunit CfbC: Mbur_1038; Ni-sirohydrochlorin a,c-diamide reductive cyclase subunit CfbD: Mbur_1037.
4. 15,17(3)-Seco-F430-17(3)-acid => Coenzyme F430. 15,17(3)-Seco-F430-17(3)-acid + ATP <=> Coenzyme F430 + ADP + Orthophosphate (R11629, EC 6.4.1.9). Catalysed by coenzyme F430 synthetase: Mbur_1036.

## Reaction sequence 8 (genes listed for only part of it)
1. Uroporphyrinogen III => Precorrin 2. 2 S-Adenosyl-L-methionine + Uroporphyrinogen III <=> 2 S-Adenosyl-L-homocysteine + Precorrin 2 (R03194, EC 2.1.1.107). Catalysed by uroporphyrin-III C-methyltransferase: cysGA (Mbur_1105).
2. Precorrin 2 => Sirohydrochlorin. Precorrin 2 + NAD+ <=> Sirohydrochlorin + NADH + H+ (R03947, EC 1.3.1.76). Catalysed by precorrin-2 dehydrogenase: cysGB (Mbur_1230).
3. Sirohydrochlorin => Cobalt-sirohydrochlorin. Sirohydrochlorin + Cobalt ion <=> Cobalt-sirohydrochlorin + 2 H+ (R05807, EC 4.99.1.3). Catalysed by sirohydrochlorin cobalto/nickelchelatase: cbiXS.
4. Cobalt-sirohydrochlorin => Cobalt-factor III. Cobalt-sirohydrochlorin + S-Adenosyl-L-methionine <=> Cobalt-factor III + S-Adenosyl-L-homocysteine (R05808, EC 2.1.1.151). Catalysed by precorrin-2/cobalt-factor-2 C20-methyltransferase: cbiL (Mbur_2359).
5. Cobalt-factor III => Cobalt-precorrin 4. S-Adenosyl-L-methionine + Cobalt-factor III + Reduced acceptor <=> S-Adenosyl-L-homocysteine + Cobalt-precorrin 4 + Acceptor (R11580, EC 2.1.1.272). Catalysed by precorrin-3B C17-methyltransferase / cobalt-factor III methyltransferase: cbiH (Mbur_2356).
6. Cobalt-precorrin 4 => Cobalt-precorrin 5A. Cobalt-precorrin 4 + S-Adenosyl-L-methionine <=> Cobalt-precorrin 5A + S-Adenosyl-L-homocysteine (R05810, EC 2.1.1.271). Catalysed by precorrin-4/cobalt-precorrin-4 C11-methyltransferase: cbiF (Mbur_2358).
7. Cobalt-precorrin 5A => Cobalt-precorrin 5B. Reaction R07772. No gene is listed for this step.
8. Cobalt-precorrin 5B => Cobalt-precorrin 6. Cobalt-precorrin 5B + S-Adenosyl-L-methionine <=> Cobalt-precorrin 6 + S-Adenosyl-L-homocysteine (R07773, EC 2.1.1.195). Catalysed by cobalt-precorrin-5B (C1)-methyltransferase: cbiD (Mbur_1702).
9. Cobalt-precorrin 6 => Cobalt-dihydro-precorrin 6. Reaction R05812. No gene is listed for this step.
10. Cobalt-dihydro-precorrin 6 => Cobalt-precorrin 7. Cobalt-dihydro-precorrin 6 + S-Adenosyl-L-methionine <=> Cobalt-precorrin 7 + S-Adenosyl-L-homocysteine + CO2 (R07774, EC 2.1.1.196). Catalysed by cobalt-precorrin-6B (C15)-methyltransferase: cbiT (Mbur_2360).
11. Cobalt-precorrin 7 => Cobalt-precorrin 8. Reaction R07775. No gene is listed for this step.
12. Cobalt-precorrin 8 <=> Cobyrinate (R05814, EC 5.4.99.60). Catalysed by precorrin-8X/cobalt-precorrin-8 methylmutase: cbiC (Mbur_2355).
13. Cobyrinate => Cob(II)yrinate a,c diamide. Cobyrinate + 2 L-Glutamine + 2 ATP + 2 H2O <=> Cob(II)yrinate a,c diamide + 2 L-Glutamate + 2 ADP + 2 Orthophosphate (R05815, EC 6.3.5.11). Catalysed by cobyrinic acid a,c-diamide synthase: cbiA (Mbur_2191).

## Reaction sequence 9 (genes listed for only part of it)
1. L-Glutamate => L-Glutamyl-tRNA(Glu). tRNA(Glu) + L-Glutamate + ATP <=> L-Glutamyl-tRNA(Glu) + Diphosphate + AMP (R05578, EC 6.1.1.17). Catalysed by glutamyl-tRNA synthetase: Mbur_2335.
2. L-Glutamyl-tRNA(Glu) => (S)-4-Amino-5-oxopentanoate. L-Glutamyl-tRNA(Glu) + NADPH + H+ <=> (S)-4-Amino-5-oxopentanoate + tRNA(Glu) + NADP+ (R04109, EC 1.2.1.70). Catalysed by glutamyl-tRNA reductase: Mbur_1229.
3. (S)-4-Amino-5-oxopentanoate => 5-Aminolevulinate. 5-Aminolevulinate <=> (S)-4-Amino-5-oxopentanoate (R02272, EC 5.4.3.8). Catalysed by glutamate-1-semialdehyde 2,1-aminomutase: hemL (Mbur_1227).
4. 5-Aminolevulinate => Porphobilinogen. 2 5-Aminolevulinate <=> Porphobilinogen + 2 H2O (R00036, EC 4.2.1.24). Catalysed by porphobilinogen synthase: hemB (Mbur_1228).
5. Porphobilinogen => Hydroxymethylbilane. 4 Porphobilinogen + H2O <=> Hydroxymethylbilane + 4 Ammonia (R00084, EC 2.5.1.61). Catalysed by hydroxymethylbilane synthase: hemC (Mbur_1226).
6. Hydroxymethylbilane => Uroporphyrinogen III. Hydroxymethylbilane <=> Uroporphyrinogen III + H2O (R03165, EC 4.2.1.75). Catalysed by uroporphyrinogen-III synthase: hemD (Mbur_1106).
7. Uroporphyrinogen III => Coproporphyrinogen III. Uroporphyrinogen III <=> Coproporphyrinogen III + 4 CO2 (R03197, EC 4.1.1.37). Catalysed by uroporphyrinogen decarboxylase: mtbA (Mbur_0957).
8. Coproporphyrinogen III => Protoporphyrinogen IX. Reaction R03220 or R06895. No gene is listed for this step.
9. Protoporphyrinogen IX => Protoporphyrin. Reaction R03222 or R09489 or R12605. No gene is listed for this step.
10. Protoporphyrin => Heme. Reaction R00310. No gene is listed for this step.

## Reaction sequence 10 (genes listed for only part of it)
1. Uroporphyrinogen III => Precorrin 2. Reaction R03194 (cysGA), as in step 1 of reaction sequence 8.
2. Precorrin 2 => Precorrin 3A. S-Adenosyl-L-methionine + Precorrin 2 <=> S-Adenosyl-L-homocysteine + Precorrin 3A + H+ (R03948, EC 2.1.1.130). Catalysed by precorrin-2/cobalt-factor-2 C20-methyltransferase: cbiL.
3. Precorrin 3A => Precorrin 3B. Reaction R05217. No gene is listed for this step.
4. Precorrin 3B => Precorrin 4. S-Adenosyl-L-methionine + Precorrin 3B <=> S-Adenosyl-L-homocysteine + Precorrin 4 (R05180, EC 2.1.1.131). Catalysed by precorrin-3B C17-methyltransferase / cobalt-factor III methyltransferase: cbiH.
5. Precorrin 4 => Precorrin 5. S-Adenosyl-L-methionine + Precorrin 4 <=> S-Adenosyl-L-homocysteine + Precorrin 5 (R05181, EC 2.1.1.133). Catalysed by precorrin-4/cobalt-precorrin-4 C11-methyltransferase: cbiF.
6. Precorrin 5 => Precorrin 6X. Reaction R05219. No gene is listed for this step.
7. Precorrin 6X => Precorrin 6Y. Reaction R05150. No gene is listed for this step.
8. Precorrin 6Y => Precorrin 8X. Reaction R05149. No gene is listed for this step.
9. Precorrin 8X <=> Hydrogenobyrinate (R05177, EC 5.4.99.61). Catalysed by precorrin-8X/cobalt-precorrin-8 methylmutase: cbiC.
10. Hydrogenobyrinate => Hydrogenobyrinate a,c diamide. Hydrogenobyrinate + 2 L-Glutamine + 2 ATP + 2 H2O <=> Hydrogenobyrinate a,c diamide + 2 Orthophosphate + 2 L-Glutamate + 2 ADP (R05224, EC 6.3.5.9). Catalysed by cobyrinic acid a,c-diamide synthase: cbiA.
11. Hydrogenobyrinate a,c diamide => Cob(II)yrinate a,c diamide. Hydrogenobyrinate a,c diamide + Cobalt ion + ATP + H2O <=> Cob(II)yrinate a,c diamide + Orthophosphate + ADP + H+ (R05227, EC 6.6.1.2). Catalysed by cobaltochelatase CobN: Mbur_0865, Mbur_2260.

## Reaction sequence 11 (genes listed for only part of it)
1. L-Aspartate => Iminoaspartate. L-Aspartate + NAD+ <=> Iminoaspartate + NADH + H+ (R07410, EC 1.4.1.21). Catalysed by aspartate dehydrogenase: Mbur_1681. Alternatively: L-Aspartate + NADP+ <=> Iminoaspartate + NADPH + H+ (R07407, EC 1.4.1.21). Catalysed by aspartate dehydrogenase: Mbur_1681.
2. Iminoaspartate => Quinolinate. Quinolinate + 2 H2O + Orthophosphate <=> Iminoaspartate + Glycerone phosphate (R04292, EC 2.5.1.72). Catalysed by quinolinate synthase: nadA (Mbur_0614), nadA (Mbur_1680).
3. Quinolinate => Nicotinate D-ribonucleotide. Nicotinate D-ribonucleotide + Diphosphate + CO2 <=> Quinolinate + 5-Phospho-alpha-D-ribose 1-diphosphate (R03348, EC 2.4.2.19). Catalysed by nicotinate-nucleotide pyrophosphorylase (carboxylating): nadC (Mbur_1682).
4. Nicotinate D-ribonucleotide => Deamino-NAD+. Reaction R03005. No gene is listed for this step.
5. Deamino-NAD+ => NAD+. ATP + Deamino-NAD+ + Ammonia <=> AMP + Diphosphate + NAD+ (R00189, EC 6.3.1.5). Catalysed by NAD+ synthase: nadE (Mbur_1809).

## Reaction sequence 12 (genes listed for only part of it)
1. GTP => 2,5-Diamino-6-(5-phospho-D-ribosylamino)pyrimidin-4(3H)-one. Reaction R00425. No gene is listed for this step.
2. 2,5-Diamino-6-(5-phospho-D-ribosylamino)pyrimidin-4(3H)-one => 2,5-Diamino-6-(5-phospho-D-ribitylamino)pyrimidin-4(3H)-one. 2,5-Diamino-6-(5-phospho-D-ribosylamino)pyrimidin-4(3H)-one + NADH + H+ <=> 2,5-Diamino-6-(5-phospho-D-ribitylamino)pyrimidin-4(3H)-one + NAD+ (R09375, EC 1.1.1.302). Catalysed by 2,5-diamino-6-(ribosylamino)-4(3H)-pyrimidinone 5'-phosphate reductase: Mbur_2352. Alternatively: 2,5-Diamino-6-(5-phospho-D-ribosylamino)pyrimidin-4(3H)-one + NADPH + H+ <=> 2,5-Diamino-6-(5-phospho-D-ribitylamino)pyrimidin-4(3H)-one + NADP+ (R09376, EC 1.1.1.302). Catalysed by 2,5-diamino-6-(ribosylamino)-4(3H)-pyrimidinone 5'-phosphate reductase: Mbur_2352.
3. 2,5-Diamino-6-(5-phospho-D-ribitylamino)pyrimidin-4(3H)-one => 5-Amino-6-(5'-phospho-D-ribitylamino)uracil. Reaction R09377. No gene is listed for this step.
4. 5-Amino-6-(5'-phospho-D-ribitylamino)uracil => 5-Amino-6-(1-D-ribitylamino)uracil. Reaction R07280. No gene is listed for this step.
5. New starting compound: D-Ribulose 5-phosphate => L-3,4-Dihydroxybutan-2-one 4-phosphate. D-Ribulose 5-phosphate <=> L-3,4-Dihydroxybutan-2-one 4-phosphate + Formate (R07281, EC 4.1.99.12). Catalysed by 3,4-dihydroxy 2-butanone 4-phosphate synthase: Mbur_1723.
6. 5-Amino-6-(1-D-ribitylamino)uracil + L-3,4-Dihydroxybutan-2-one 4-phosphate => 6,7-Dimethyl-8-(D-ribityl)lumazine. 5-Amino-6-(1-D-ribitylamino)uracil + L-3,4-Dihydroxybutan-2-one 4-phosphate <=> 6,7-Dimethyl-8-(D-ribityl)lumazine + 2 H2O + Orthophosphate (R04457, EC 2.5.1.78). Catalysed by 6,7-dimethyl-8-ribityllumazine synthase: ribH (Mbur_0429).
7. 6,7-Dimethyl-8-(D-ribityl)lumazine => Riboflavin. 2 6,7-Dimethyl-8-(D-ribityl)lumazine <=> Riboflavin + 5-Amino-6-(1-D-ribitylamino)uracil (R00066, EC 2.5.1.9). Catalysed by riboflavin synthase: Mbur_0515.
8. Riboflavin => FMN. Reaction R00549. No gene is listed for this step.
9. FMN => FAD. Reaction R00161. No gene is listed for this step.

## Reaction sequence 13 (genes listed for only part of it)
1. 3-Methyl-2-oxobutanoic acid => 2-Dehydropantoate. Reaction R01226. No gene is listed for this step.
2. 2-Dehydropantoate => (R)-Pantoate. Reaction R02472. No gene is listed for this step.
3. (R)-Pantoate => (R)-4-Phosphopantoate. ATP + (R)-Pantoate <=> ADP + (R)-4-Phosphopantoate (R09378, EC 2.7.1.169). Catalysed by pantoate kinase: Mbur_1186.
4. (R)-4-Phosphopantoate => D-4'-Phosphopantothenate. ATP + (R)-4-Phosphopantoate + beta-Alanine <=> AMP + Diphosphate + D-4'-Phosphopantothenate (R09379, EC 6.3.2.36). Catalysed by 4-phosphopantoate---beta-alanine ligase: Mbur_1184.
5. D-4'-Phosphopantothenate => (R)-4'-Phosphopantothenoyl-L-cysteine. CTP + D-4'-Phosphopantothenate + L-Cysteine <=> CMP + Diphosphate + (R)-4'-Phosphopantothenoyl-L-cysteine (R04231, EC 6.3.2.5). Catalysed by phosphopantothenoylcysteine decarboxylase / phosphopantothenate---cysteine ligase: coaBC (Mbur_1187).
6. (R)-4'-Phosphopantothenoyl-L-cysteine => Pantetheine 4'-phosphate. (R)-4'-Phosphopantothenoyl-L-cysteine <=> Pantetheine 4'-phosphate + CO2 (R03269, EC 4.1.1.36). Catalysed by phosphopantothenoylcysteine decarboxylase / phosphopantothenate---cysteine ligase: coaBC.
7. Pantetheine 4'-phosphate => Dephospho-CoA. ATP + Pantetheine 4'-phosphate <=> Diphosphate + Dephospho-CoA (R03035, EC 2.7.7.3). Catalysed by pantetheine-phosphate adenylyltransferase: Mbur_2031.
8. Dephospho-CoA => CoA. GTP + Dephospho-CoA <=> GDP + CoA (R12608, EC 2.7.1.237). Catalysed by GTP-dependent dephospho-CoA kinase: Mbur_2282.

## Reaction sequence 14 (genes listed for only part of it)
1. D-Glyceraldehyde 3-phosphate => (5-Formylfuran-3-yl)methyl phosphate. (5-Formylfuran-3-yl)methyl phosphate + Orthophosphate + 2 H2O <=> 2 D-Glyceraldehyde 3-phosphate (R10935, EC 4.2.3.153). Catalysed by (5-formylfuran-3-yl)methyl phosphate synthase: Mbur_1676.
2. (5-Formylfuran-3-yl)methyl phosphate => [5-(Aminomethyl)furan-3-yl]methyl phosphate. Reaction R11038. No gene is listed for this step.
3. [5-(Aminomethyl)furan-3-yl]methyl phosphate => [5-(Aminomethyl)furan-3-yl]methyl diphosphate. [5-(Aminomethyl)furan-3-yl]methyl phosphate + ATP <=> [5-(Aminomethyl)furan-3-yl]methyl diphosphate + ADP (R11039, EC 2.7.4.31). Catalysed by 5-(aminomethyl)-3-furanmethanol phosphate kinase: Mbur_1317.
4. New starting compound: L-Tyrosine => Tyramine. L-Tyrosine <=> Tyramine + CO2 (R00736, EC 4.1.1.25). Catalysed by tyrosine decarboxylase / aspartate 1-decarboxylase: Mbur_1732.
5. Tyramine => gamma-Glutamyltyramine. ATP + Tyramine + L-Glutamate <=> ADP + Orthophosphate + gamma-Glutamyltyramine (R10902, EC 6.3.4.24). Catalysed by tyramine---L-glutamate ligase: Mbur_1315.
6. [5-(Aminomethyl)furan-3-yl]methyl diphosphate + gamma-Glutamyltyramine => (4-{4-[2-(gamma-L-Glutamylamino)ethyl]phenoxymethyl}furan-2-yl)methanamine. [5-(Aminomethyl)furan-3-yl]methyl diphosphate + gamma-Glutamyltyramine <=> (4-{4-[2-(gamma-L-Glutamylamino)ethyl]phenoxymethyl}furan-2-yl)methanamine + Diphosphate (R11040, EC 2.5.1.131). Catalysed by (4-(4-[2-(gamma-L-glutamylamino)ethyl]phenoxymethyl)furan-2-yl)methanamine synthase: Mbur_1316.

## Reaction sequence 15 (genes listed for only part of it)
1. Tetrahydrofolate => 5,10-Methylenetetrahydrofolate. 5,10-Methylenetetrahydrofolate + Glycine + H2O <=> Tetrahydrofolate + L-Serine (R00945, EC 2.1.2.1). Catalysed by glycine hydroxymethyltransferase: Mbur_1813.
2. 5,10-Methylenetetrahydrofolate <=> 5,10-Methenyltetrahydrofolate. 5,10-Methylenetetrahydrofolate + NADP+ <=> 5,10-Methenyltetrahydrofolate + NADPH (R01220, EC 1.5.1.5). Catalysed by methylenetetrahydrofolate dehydrogenase (NADP+) / methenyltetrahydrofolate cyclohydrolase: folD (Mbur_1814).
3. 5,10-Methenyltetrahydrofolate <=> 10-Formyltetrahydrofolate. 5,10-Methenyltetrahydrofolate + H2O <=> 10-Formyltetrahydrofolate + H+ (R01655, EC 3.5.4.9). Catalysed by methylenetetrahydrofolate dehydrogenase (NADP+) / methenyltetrahydrofolate cyclohydrolase: folD.
4. 10-Formyltetrahydrofolate => Tetrahydrofolate. Reaction R00943. No gene is listed for this step.

## Reaction sequence 16 (genes listed for only part of it)
1. Siroheme => 12,18-Didecarboxysiroheme. Siroheme <=> 12,18-Didecarboxysiroheme + 2 CO2 (R12000, EC 4.1.1.111). Catalysed by siroheme decarboxylase: Mbur_1231, Mbur_1232.
2. 12,18-Didecarboxysiroheme => Fe-coproporphyrin III. Reaction R12001. No gene is listed for this step.
3. Fe-coproporphyrin III => Heme. Fe-coproporphyrin III + 2 S-Adenosyl-L-methionine <=> Heme + 2 CO2 + 2 5'-Deoxyadenosine + 2 L-Methionine (R12002, EC 1.3.98.6). Catalysed by AdoMet-dependent heme synthase: Mbur_1233.

## Further reactions
  Adenylyl-[sulfur-carrier protein] => Thiocarboxy-[sulfur-carrier protein]. [Enzyme]-S-sulfanylcysteine + Adenylyl-[sulfur-carrier protein] + Reduced acceptor <=> AMP + Thiocarboxy-[sulfur-carrier protein] + [Enzyme]-cysteine + Acceptor (R07461, EC 2.8.1.4). Catalysed by tRNA uracil 4-sulfurtransferase: Mbur_1320.
  4-Hydroxy-3-polyprenylbenzoate => 2-Polyprenylphenol. 2-Polyprenylphenol + CO2 <=> 4-Hydroxy-3-polyprenylbenzoate (R04985, EC 4.1.1.98). Catalysed by flavin prenyltransferase: Mbur_1414.
  Adenosyl cobyrinate a,c diamide => Adenosyl cobyrinate hexaamide. Adenosyl cobyrinate a,c diamide + 4 L-Glutamine + 4 ATP + 4 H2O <=> Adenosyl cobyrinate hexaamide + 4 L-Glutamate + 4 Orthophosphate + 4 ADP (R05225, EC 6.3.5.10). Catalysed by adenosylcobyric acid synthase: cbiP (Mbur_2361).
  Adenosyl cobyrinate hexaamide => Adenosyl cobinamide. ATP + Adenosyl cobyrinate hexaamide + (R)-1-Aminopropan-2-ol <=> ADP + Orthophosphate + Adenosyl cobinamide (R07302, EC 6.3.1.10). Catalysed by adenosylcobinamide-phosphate synthase: cbiB (Mbur_2090).
  Adenosyl cobyrinate hexaamide => Adenosyl cobinamide phosphate. Adenosyl cobyrinate hexaamide + D-1-Aminopropan-2-ol O-phosphate + ATP <=> Adenosyl cobinamide phosphate + ADP + Orthophosphate (R06529, EC 6.3.1.10). Catalysed by adenosylcobinamide-phosphate synthase: cbiB.
  Adenosine-GDP-cobinamide + alpha-Ribazole => Cobamide coenzyme. Cobamide coenzyme + GMP <=> Adenosine-GDP-cobinamide + alpha-Ribazole (R05223, EC 2.7.8.26). Catalysed by adenosylcobinamide-GDP ribazoletransferase: cobS (Mbur_2092).
  D-Mannose 1-phosphate => GDP-mannose. GTP + D-Mannose 1-phosphate <=> Diphosphate + GDP-mannose (R00885, EC 2.7.7.13). Catalysed by mannose-1-phosphate guanylyltransferase: Mbur_2250.
  6-(Hydroxymethyl)-7,8-dihydropterin => Dihydropteroate. 6-(Hydroxymethyl)-7,8-dihydropterin + 4-Aminobenzoate <=> Dihydropteroate + H2O (R03066, EC 2.5.1.15). Catalysed by dihydropteroate synthase: folP (Mbur_1815).
  6-Hydroxymethyl-7,8-dihydropterin diphosphate => Dihydropteroate. 6-Hydroxymethyl-7,8-dihydropterin diphosphate + 4-Aminobenzoate <=> Diphosphate + Dihydropteroate (R03067, EC 2.5.1.15). Catalysed by dihydropteroate synthase: folP.
  D-Glucose 1-phosphate => UDP-glucose. UTP + D-Glucose 1-phosphate <=> Diphosphate + UDP-glucose (R00289, EC 2.7.7.9). Catalysed by UTP--glucose-1-phosphate uridylyltransferase: Mbur_1612.
  UDP-glucose => UDP-glucuronate. UDP-glucose + H2O + 2 NAD+ <=> UDP-glucuronate + 2 NADH + 2 H+ (R00286, EC 1.1.1.22). Catalysed by UDPglucose 6-dehydrogenase: Mbur_1796.
  3-Sulfopyruvate => Sulfoacetaldehyde. 3-Sulfopyruvate <=> Sulfoacetaldehyde + CO2 (R05774, EC 4.1.1.79). Catalysed by sulfopyruvate decarboxylase subunit alpha: comD (Mbur_1458); sulfopyruvate decarboxylase subunit beta: comE (Mbur_1459).
  L-Valine <=> 3-Methyl-2-oxobutanoic acid. L-Valine + 2-Oxoglutarate <=> 3-Methyl-2-oxobutanoic acid + L-Glutamate (R01214, EC 2.6.1.42). Catalysed by branched-chain amino acid aminotransferase: ilvE (Mbur_1543).
  L-Aspartate => beta-Alanine. L-Aspartate <=> beta-Alanine + CO2 (R00489, EC 4.1.1.11). Catalysed by tyrosine decarboxylase / aspartate 1-decarboxylase: Mbur_1732.
  D-Ribose 5-phosphate + D-Glyceraldehyde 3-phosphate + L-Glutamine => Pyridoxal phosphate. D-Ribose 5-phosphate + D-Glyceraldehyde 3-phosphate + L-Glutamine <=> Pyridoxal phosphate + L-Glutamate + 3 H2O + Orthophosphate (R10089, EC 4.3.3.6). Catalysed by pyridoxal 5'-phosphate synthase pdxS subunit: Mbur_0421; pyridoxal 5'-phosphate synthase pdxT subunit: Mbur_0422.
  2-Oxoglutarate + Acetyl-CoA => (R)-2-Hydroxybutane-1,2,4-tricarboxylate. Acetyl-CoA + H2O + 2-Oxoglutarate <=> (R)-2-Hydroxybutane-1,2,4-tricarboxylate + CoA (R00271, EC 2.3.3.14). Catalysed by methanogen homocitrate synthase: cimA (Mbur_0854).
  (R)-2-Hydroxybutane-1,2,4-tricarboxylate <=> Homoisocitrate (R09720, EC 4.2.1.114). Catalysed by methanogen homoaconitase large subunit: hacA (Mbur_2263); methanogen homoaconitase small subunit: Mbur_1578.
  2-Oxoadipate + Acetyl-CoA => (R)-(Homo)2-citrate. 2-Oxoadipate + Acetyl-CoA + H2O <=> (R)-(Homo)2-citrate + CoA (R08331, EC 2.3.3.-). Catalysed by methanogen homocitrate synthase: cimA.
  (R)-(Homo)2-citrate <=> (-)-threo-Iso(homo)2-citrate (R10391, EC 4.2.1.114). Catalysed by methanogen homoaconitase large subunit: hacA; methanogen homoaconitase small subunit: Mbur_1578.
  2-Oxopimelate + Acetyl-CoA => (R)-(Homo)3-citrate. 2-Oxopimelate + Acetyl-CoA + H2O <=> (R)-(Homo)3-citrate + CoA (R08332, EC 2.3.3.-). Catalysed by methanogen homocitrate synthase: cimA.
  (R)-(Homo)3-citrate <=> (-)-threo-Iso(homo)3-citrate (R10394, EC 4.2.1.114). Catalysed by methanogen homoaconitase large subunit: hacA; methanogen homoaconitase small subunit: Mbur_1578.
  7,8-Dihydroneopterin 3'-triphosphate => 6-Pyruvoyltetrahydropterin. 7,8-Dihydroneopterin 3'-triphosphate <=> 6-Pyruvoyltetrahydropterin + Triphosphate (R04286, EC 4.2.3.12). Catalysed by 6-pyruvoyltetrahydropterin/6-carboxytetrahydropterin synthase: Mbur_1269.
  4-Methyl-5-(2-phosphooxyethyl)thiazole + 4-Amino-5-hydroxymethyl-2-methylpyrimidine diphosphate => Thiamin monophosphate. 4-Amino-5-hydroxymethyl-2-methylpyrimidine diphosphate + 4-Methyl-5-(2-phosphooxyethyl)thiazole <=> Diphosphate + Thiamin monophosphate (R03223, EC 2.5.1.3). Catalysed by hydroxymethylpyrimidine kinase / phosphomethylpyrimidine kinase / thiamine-phosphate diphosphorylase: thiD.
  NAD+ => NADP+. ATP + NAD+ <=> ADP + NADP+ (R00104, EC 2.7.1.23). Catalysed by NAD+ kinase: Mbur_0853.
  6-Hydroxymethyl-7,8-dihydropterin diphosphate => N-[(7,8-Dihydropterin-6-yl)methyl]-4-(beta-D-ribofuranosyl)aniline 5'-phosphate. 6-Hydroxymethyl-7,8-dihydropterin diphosphate + 4-(beta-D-Ribofuranosyl)aniline 5'-phosphate <=> N-[(7,8-Dihydropterin-6-yl)methyl]-4-(beta-D-ribofuranosyl)aniline 5'-phosphate + Diphosphate (R10339, EC 2.5.1.105). Catalysed by 7,8-dihydropterin-6-yl-methyl-4-(beta-D-ribofuranosyl)aminobenzene 5'-phosphate synthase: Mbur_2076.
  4-Amino-5-hydroxymethyl-2-methylpyrimidine => 4-Amino-2-methyl-5-(phosphooxymethyl)pyrimidine. ATP + 4-Amino-5-hydroxymethyl-2-methylpyrimidine <=> ADP + 4-Amino-2-methyl-5-(phosphooxymethyl)pyrimidine (R03471, EC 2.7.1.49). Catalysed by hydroxymethylpyrimidine kinase / phosphomethylpyrimidine kinase / thiamine-phosphate diphosphorylase: thiD.
  L-Methionine => S-Adenosyl-L-methionine. Orthophosphate + Diphosphate + S-Adenosyl-L-methionine <=> ATP + L-Methionine + H2O (R00177, EC 2.5.1.6). Catalysed by S-adenosylmethionine synthetase: Mbur_1330.
  Nicotinate => Nicotinate D-ribonucleotide. Nicotinate D-ribonucleotide + Diphosphate + ADP + Orthophosphate <=> Nicotinate + 5-Phospho-alpha-D-ribose 1-diphosphate + ATP + H2O + H+ (R01724, EC 6.3.4.21). Catalysed by nicotinate phosphoribosyltransferase: pncB (Mbur_0321).
  5,6,7,8-Tetrahydromethanopterin => Tetrahydrosarcinapterin. ATP + 5,6,7,8-Tetrahydromethanopterin + L-Glutamate <=> ADP + Orthophosphate + Tetrahydrosarcinapterin (R09594, EC 6.3.2.33). Catalysed by tetrahydromethanopterin:alpha-L-glutamate ligase: mptN (Mbur_1276).
  L-Cysteine => [Enzyme]-S-sulfanylcysteine. [Enzyme]-cysteine + L-Cysteine <=> [Enzyme]-S-sulfanylcysteine + L-Alanine (R07460, EC 2.8.1.7). Catalysed by cysteine desulfurase: Mbur_0289.

This pathway is Biosynthesis of cofactors - Methanococcoides burtonii.
KEGG pathway mbu01240
Class: Pathway map

## Modules complete in this genome
  Adenine ribonucleotide biosynthesis, IMP => ADP,ATP (M00049)
  De novo pyrimidine biosynthesis, glutamine (+ PRPP) => UMP (M00051)
  Pyrimidine ribonucleotide biosynthesis, UMP => UDP/UTP,CDP/CTP (M00052)
  F420 biosynthesis, archaea (M00378)
  Coenzyme F430 biosynthesis, sirohydrochlorin => coenzyme F430 (M00836)
  Molybdenum cofactor biosynthesis, GTP => molybdenum cofactor (M00880)
  Pyridoxal phosphate biosynthesis, R5P + glyceraldehyde-3P + glutamine => pyridoxal-P (M00916)
  Thiamine biosynthesis, archaea, AIR (+ NAD+) => TMP/TPP (M00896)
